28116.7 (emmamglass/PATHGENN): Lipopolysaccharide biosynthesis
Organism: Bacteroides ovatus
17 reactions and 22 genes.
The model file names no subsystems; reactions are grouped by the subsystem or pathway that their identifiers have in BiGG, VMH, KEGG or MetaCyc, so a group may be only a fragment of its pathway.
Identifiers like boa:Bovatus_04553 are KEGG genes, often of other species, which seem to stand in for this genome's matching genes.

1. 2-Dehydro-3-deoxy-D-octonate-8-phosphate (rxn32365_c), EC 2.5.1.55, 4.1.2.16
   H2O + Phosphoenolpyruvate + D-Arabinose5-phosphate → 3-Deoxy-D-manno-octulosonate8-phosphate + Phosphate  (cytosol)
   Genes: boa:Bovatus_04553

2. 3-Deoxy-Manno-Octulosonate-8-Phosphatase (rxn32076_c), EC 3.1.3.45
   H2O + 3-Deoxy-D-manno-octulosonate8-phosphate → Phosphate + KDO  (cytosol)
   Genes: boa:Bovatus_01758 or mint:C7M51_04024

3. CTP:3-deoxy-D-manno-octulosonate cytidylyltransferase (rxn02405_c), EC 2.7.7.38
   KDO + CTP → CMP-KDO + PPi + H+  (cytosol)
   Genes: boa:Bovatus_00876 or lyj:FKV23_08795

4. Cmp-3-Deoxy-D-Manno-Oct-2-Ulosonate:(Kdo)-Lipid Iva 3-Deoxy-D-Manno-Oct-2-Ulosonate Transferase (rxn03439_c), EC 2.4.99.13
   CMP-KDO + KDO-lipid IV(A) ⇌ kdo2-lipid iva + CMP + H+  (cytosol)
   Genes: boa:Bovatus_02814 or hhl:Halha_2401

5. LAUROYLACYLTRAN-RXN (rxn20026_c), EC 2.3.1.-, 2.3.1.241
   kdo2-lipid iva + Dodecanoyl-ACP ⇌ Lauroyl-KDO2-lipid IV(A) + ACP  (cytosol)
   Genes: gpi:GPICK_15395 or boa:Bovatus_02222

6. Endotoxin Synthesis (myristoyl transferase) (rxn06848_c), EC 2.3.1.-
   kdo2-lipid a + ACP ⇌ Lauroyl-KDO2-lipid IV(A) + Myristoyl-ACP  (cytosol)
   Genes: btrh:F543_17070

7. (R)-3-Hydroxytetradecanoly-[Acyl-Carrier-Protein]:Udp-N-Acetyl-Glucosamine 3-O-(3-Hydroxytetradecanoyl)Transferase (rxn06729_c), EC 2.3.1.129
   UDP-N-acetylglucosamine + H+ + HMA ⇌ UDP-3-O-(beta-hydroxymyristoyl)-N-acetylglucosamine + ACP  (cytosol)
   Genes: boa:Bovatus_04487 or boa:Bovatus_03455

8. LpxC deacetylase (rxn31098_c), EC 3.5.1.108
   H2O + UDP-3-O-(beta-hydroxymyristoyl)-N-acetylglucosamine ⇌ UDP-3-O-(beta-hydroxymyristoyl)-D-glucosamine + Acetate  (cytosol)
   Genes: bxy:BXY_33070

9. (3R)-3-Hydroxymyristoyl-[Acyl-Carrier Protein]:Udp-3-O-[(3R)-3-Hydroxymyristoyl]-Alpha-D-Glucosamine N-Acetyltransferase (rxn06723_c), EC 2.3.1.191
   UDP-2,3-bis(3-hydroxytetradecanoyl)glucosamine + ACP ⇌ UDP-3-O-(beta-hydroxymyristoyl)-D-glucosamine + HMA  (cytosol)
   Genes: bxy:BXY_33080 or nue:C5F50_00755

10. Cmp-3-Deoxy-D-Manno-Oct-2-Ulosonate:Lipid Iva 3-Deoxy-D-Manno-Oct-2-Ulosonate Transferase (rxn03182_c), EC 2.4.99.12
   CMP-KDO + Lipid IV(A) ⇌ KDO-lipid IV(A) + CMP + H+  (cytosol)
   Genes: boa:Bovatus_02814 or hhl:Halha_2401

11. Atp:(Kdo)-Lipid Iva 3-Deoxy-Alpha-D-Manno-Oct-2-Ulopyranose 4-Phosphotransferase (rxn21639_c), EC 2.7.1.166
   ATP + KDO-lipid IV(A) ⇌ 4-O-Phospho-alpha-Kdo-(2->6)-lipid IVA + ADP + H+  (cytosol)
   Genes: pace:A6070_05095

12. sedoheptulose 7-phosphate isomerase (rxn13947_c), EC 5.3.1.28
   Sedoheptulose7-phosphate ⇌ D-Glycero-D-manno-heptose7-phosphate  (cytosol)
   Genes: boa:Bovatus_04911

13. D-glycero-alpha-D-manno-heptose 7-phosphate aldose-ketose-isomerase (rxn16611_c), EC 5.3.1.28
   Sedoheptulose7-phosphate ⇌ (5R)-5-[(1R)-1-hydroxy-2-(phosphonatooxy)ethyl]-alpha-D-lyxopyranose  (cytosol)
   Genes: boa:Bovatus_04911

14. ATP:D-glycero-alpha-D-manno-heptose 7-phosphate 1-phosphotransferase (rxn16612_c), EC 2.7.1.168
   ATP + (5R)-5-[(1R)-1-hydroxy-2-(phosphonatooxy)ethyl]-alpha-D-lyxopyranose ⇌ (5R)-5-[(1R)-1-hydroxy-2-(phosphonatooxy)ethyl]-1-O-phosphonato-alpha-D-lyxopyranose + ADP + H+  (cytosol)
   Genes: boa:Bovatus_04910

15. Udp-2,3-Diacylglucosamine Pyrophosphatase (rxn20046_c), EC 3.6.1.54
   H2O + UDP-2,3-bis(3-hydroxytetradecanoyl)glucosamine → 2 H+ + UMP + Lipid X  (cytosol)
   Genes: boa:Bovatus_03802

16. Udp-2,3-Bis(3-Hydroxytetradecanoyl)Glucosamine:2,3-Bis-(3-Hydroxytetradecanoyl)-Alpha-D-Glucosaminyl-1-Phosphate 2,3-Bis(3-Hydroxytetradecanoyl)-Glucosaminyltransferase (rxn03159_c), EC 2.4.1.182
   Lipid X + UDP-2,3-bis(3-hydroxytetradecanoyl)glucosamine ⇌ Lipid A disaccharide + UDP  (cytosol)
   Genes: bacc:BRDCF_p905 or boa:Bovatus_04288

17. Lipid-A 4'-Kinase (rxn27286_c), EC 2.7.1.130
   Lipid A disaccharide + ATP ⇌ Lipid IV(A) + ADP + H+  (cytosol)
   Genes: boa:Bovatus_02450